One subsystem of iMM_madrid (HelikarLab/COMO), a genome-scale metabolic model of Mus musculus: 40 reactions and 37 genes.

reaction | equation | compartment | EC | gene rule | PMID
GlcN-acylPI mannosyltransferase, endoplasmic reticulum | 0.1 Dolichyl Phosphate D-Mannose, Human Uterine Homolog + Glucosaminyl-Acylphosphatidylinositol -> 0.1 Dolichyl Phosphate + H+ + Mannosyl-Glucosaminyl-Acylphosphatidylinositiol (H2) | endoplasmic reticulum | - | Pigm and Pigx | -
H2 phosphoethanolaminyl transferase, endoplasmic reticulum | Mannosyl-Glucosaminyl-Acylphosphatidylinositiol (H2) + Phosphatidylethanolamine -> Diglyceride + Phosphoethanolaminyl-Mannosyl-Glucosylaminyl-Acylphosphatidylinositol (H5) | endoplasmic reticulum | - | Pign | -
H5 mannosyltransferase, endoplasmic reticulum | 0.1 Dolichyl Phosphate D-Mannose, Human Uterine Homolog + Phosphoethanolaminyl-Mannosyl-Glucosylaminyl-Acylphosphatidylinositol (H5) -> (Mannosyl),(Phosphoethanolaminyl)-Mannosyl-Glucosylaminyl-Acylphosphatidylinositol (B) + 0.1 Dolichyl Phosphate + H+ | endoplasmic reticulum | - | Pigv | -
B mannosyltransferase, endoplasmic reticulum | 0.1 Dolichyl Phosphate D-Mannose, Human Uterine Homolog + (Mannosyl),(Phosphoethanolaminyl)-Mannosyl-Glucosylaminyl-Acylphosphatidylinositol (B) -> 0.1 Dolichyl Phosphate + H+ + (Dimannosyl),(Phosphoethanolaminyl)-Mannosyl-Glucosylaminyl-Acylphosphatidylinositol (H6) | endoplasmic reticulum | - | Pigb | -
H6 phosphoethanolaminyl transferase, endoplasmic reticulum | (Dimannosyl),(Phosphoethanolaminyl)-Mannosyl-Glucosylaminyl-Acylphosphatidylinositol (H6) + Phosphatidylethanolamine -> Diglyceride + (Phosphoethanolaminyl-Dimannosyl),(Phosphoethanolaminyl)-Mannosyl-Glucosaminyl-Acylphosphatidylinositol (H7) | endoplasmic reticulum | - | (Pigo and Pigf) or (Pigf and Pigo) | -
H7 phosphoethanolaminyl transferase, endoplasmic reticulum | Phosphatidylethanolamine + (Phosphoethanolaminyl-Dimannosyl),(Phosphoethanolaminyl)-Mannosyl-Glucosaminyl-Acylphosphatidylinositol (H7) -> Diglyceride + Gpi Heparan Sulfate | endoplasmic reticulum | - | Pigf and Pigg | -
H8 transamidase, endoplasmic reticulum | Gpi Heparan Sulfate + Glycophosphatidylinositol (Gpi)-Anchored Protein Precursor -> Glycophosphatidylinositol (Gpi) Signal Sequence (C-Terminal Peptide) + {[(Prot-PE-Man),(PE)-Man],[PE]}-Man-GlcN-AcylPI | endoplasmic reticulum | - | Pigk and Gpaa1 and Pigu and Pigs and Pigt | -
Glycophosphatidylinositol (GPI) deacylase, endoplasmic reticulum | H2O + {[(Prot-PE-Man),(PE)-Man],[PE]}-Man-GlcN-AcylPI -> H+ + Deacylated-Glycophosphatidylinositol (Gpi)-Anchored Protein + Hexadecanoate (N-C16:0) | endoplasmic reticulum | - | Pgap1 | -
H7 mannosyltransferase, endoplasmic reticulum | 0.1 Dolichyl Phosphate D-Mannose, Human Uterine Homolog + (Phosphoethanolaminyl-Dimannosyl),(Phosphoethanolaminyl)-Mannosyl-Glucosaminyl-Acylphosphatidylinositol (H7) -> 0.1 Dolichyl Phosphate + H+ + ({[(Mannosyl),(Phosphoethanolaminyl)]-Dimannosyl},{Phosphoethanolaminyl})-Mannosyl-Glucosaminyl-Acylphosphatidylinositol (M4B) (Mem2Emgacpail Heparan Sulfate) | endoplasmic reticulum | - | Pigz | -
M4B transamidase, endoplasmic reticulum | ({[(Mannosyl),(Phosphoethanolaminyl)]-Dimannosyl},{Phosphoethanolaminyl})-Mannosyl-Glucosaminyl-Acylphosphatidylinositol (M4B) (Mem2Emgacpail Heparan Sulfate) + Glycophosphatidylinositol (Gpi)-Anchored Protein Precursor -> Glycophosphatidylinositol (Gpi) Signal Sequence (C-Terminal Peptide) + ({[(mannosyl),(phosphoethanolaminyl)]-dimannosyl},{phosphoethanolaminyl})-mannosyl-glucosaminyl-acylphosphatidylinositol-Protein (M4B) | endoplasmic reticulum | - | Pigk and Pigu and Gpaa1 and Pigs and Pigt | -
H7' transamidase, endoplasmic reticulum | (Phosphoethanolaminyl-Dimannosyl),(Phosphoethanolaminyl)-Mannosyl-Glucosaminyl-Acylphosphatidylinositol (H7) + Glycophosphatidylinositol (Gpi)-Anchored Protein Precursor -> Glycophosphatidylinositol (Gpi) Signal Sequence (C-Terminal Peptide) + (Phosphoethanolaminyl-Dimannosyl),(Phosphoethanolaminyl)-Mannosyl-Glucosaminyl-Acylphosphatidylinositol | endoplasmic reticulum | - | Pigk and Gpaa1 and Pigu and Pigs and Pigt | -
Glycophosphatidylinositol (GPI) deacylase, endoplasmic reticulum | H2O + (Phosphoethanolaminyl-Dimannosyl),(Phosphoethanolaminyl)-Mannosyl-Glucosaminyl-Acylphosphatidylinositol -> H+ + Deacylated-(Phosphoethanolaminyl-Dimannosyl),(Phosphoethanolaminyl)-Mannosyl-Glucosaminyl-Acylphosphatidylinositol + Hexadecanoate (N-C16:0) | endoplasmic reticulum | - | Pgap1 | -
H6 mannosyltransferase, endoplasmic reticulum | 0.1 Dolichyl Phosphate D-Mannose, Human Uterine Homolog + (Dimannosyl),(Phosphoethanolaminyl)-Mannosyl-Glucosylaminyl-Acylphosphatidylinositol (H6) -> 0.1 Dolichyl Phosphate + H+ + (Trimannosyl),(Phosphoethanolaminyl)-Mannosyl-Glucosaminyl-Acylphosphatidylinositol (M4C) | endoplasmic reticulum | - | Pigz | -
M4C phosphoethanolaminyl transferase, endoplasmic reticulum | Phosphatidylethanolamine + (Trimannosyl),(Phosphoethanolaminyl)-Mannosyl-Glucosaminyl-Acylphosphatidylinositol (M4C) -> Diglyceride + ({[(Mannosyl),(Phosphoethanolaminyl)]-Dimannosyl},{Phosphoethanolaminyl})-Mannosyl-Glucosaminyl-Acylphosphatidylinositol (M4B) (Mem2Emgacpail Heparan Sulfate) | endoplasmic reticulum | - | (Pigo and Pigf) or (Pigf and Pigo) | -
H2 mannosyltransferase, endoplasmic reticulum | 0.1 Dolichyl Phosphate D-Mannose, Human Uterine Homolog + Mannosyl-Glucosaminyl-Acylphosphatidylinositiol (H2) -> 0.1 Dolichyl Phosphate + H+ + Dimannosyl-Glucosaminyl-Acylphosphatidylinositol (H3) | endoplasmic reticulum | - | Pigv | -
H3 phosphoethanolaminyl transferase, endoplasmic reticulum | Phosphatidylethanolamine + Dimannosyl-Glucosaminyl-Acylphosphatidylinositol (H3) -> (Mannosyl),(Phosphoethanolaminyl)-Mannosyl-Glucosylaminyl-Acylphosphatidylinositol (B) + Diglyceride | endoplasmic reticulum | - | Pign | -
H3 mannosyltransferase, endoplasmic reticulum | 0.1 Dolichyl Phosphate D-Mannose, Human Uterine Homolog + Dimannosyl-Glucosaminyl-Acylphosphatidylinositol (H3) -> 0.1 Dolichyl Phosphate + H+ + Trimannosyl-Glucosaminyl-Acylphosphatidylinositol (H4) | endoplasmic reticulum | - | Pigb | -
H4 phosphoethanolaminyl transferase, endoplasmic reticulum | Phosphatidylethanolamine + Trimannosyl-Glucosaminyl-Acylphosphatidylinositol (H4) -> Diglyceride + Phosphoethanolaminyl-Trimannosyl-Glucosaminyl-Acylphosphatidylinositol (H6) | endoplasmic reticulum | - | (Pigo and Pigf) or (Pigf and Pigo) | -
H6' phosphoethanolaminyl transferase, endoplasmic reticulum | Phosphatidylethanolamine + Phosphoethanolaminyl-Trimannosyl-Glucosaminyl-Acylphosphatidylinositol (H6) -> Diglyceride + (Phosphoethanolaminyl-Mannosyl),(Phosphoethanolaminyl)-Dimannosyl-Glucosaminyl-Acylphosphatidylinositol (H7) | endoplasmic reticulum | - | Pigf and Pigg | -
H7' phosphoethanolaminyl transferase, endoplasmic reticulum | Phosphatidylethanolamine + (Phosphoethanolaminyl-Mannosyl),(Phosphoethanolaminyl)-Dimannosyl-Glucosaminyl-Acylphosphatidylinositol (H7) -> Diglyceride + Gpi Heparan Sulfate | endoplasmic reticulum | - | Pign | -
H6' phosphoethanolaminyl transferase, endoplasmic reticulum | Phosphatidylethanolamine + Phosphoethanolaminyl-Trimannosyl-Glucosaminyl-Acylphosphatidylinositol (H6) -> Diglyceride + (Phosphoethanolaminyl-Dimannosyl),(Phosphoethanolaminyl)-Mannosyl-Glucosaminyl-Acylphosphatidylinositol (H7) | endoplasmic reticulum | - | Pign | -
H4 phosphoethanolaminyl transferase, endoplasmic reticulum | Phosphatidylethanolamine + Trimannosyl-Glucosaminyl-Acylphosphatidylinositol (H4) -> (Dimannosyl),(Phosphoethanolaminyl)-Mannosyl-Glucosylaminyl-Acylphosphatidylinositol (H6) + Diglyceride | endoplasmic reticulum | - | Pign | -
Phosphatidylinositol-3,4-Bisphosphate 4-Phosphatase | H2O + Phosphatidylinositol 4,5-Bisphosphate <-> Orthophosphate + 1-Phosphatidyl-1D-Myo-Inositol 5-Phosphate | nucleus | - | - | -
Phosphatidylinositol-3,4,5-Trisphosphate 3-Phosphatase | H2O + 1-Phosphatidyl-1D-Myo-Inositol 5-Phosphate <-> 1-Phosphatidyl-1D-Myo-Inositol + Orthophosphate | nucleus | - | - | -
Phosphatidylinositol-4-phosphate 4-phosphatase, nuclear | H2O + 1-Phosphatidyl-1D-Myo-Inositol 4-Phosphate <-> 1-Phosphatidyl-1D-Myo-Inositol + Orthophosphate | nucleus | - | - | -
Phosphatidylinositol 3-Kinase | ATP + 1-Phosphatidyl-1D-Myo-Inositol 5-Phosphate -> H+ + ADP + 1-Phosphatidyl-1D-Myo-Inositol 3,5-Bisphosphate | nucleus | - | Pik3c2a or Pik3c2b or Pik3c2g | -
1-Phosphatidylinositol-4-Phosphate 5-Kinase | ATP + 1-Phosphatidyl-1D-Myo-Inositol 3-Phosphate -> H+ + ADP + 1-Phosphatidyl-1D-Myo-Inositol 3,5-Bisphosphate | nucleus | - | - | -
Phosphatidylinositol-3,5-bisphosphate 3-phosphatase | H2O + 1-Phosphatidyl-1D-Myo-Inositol 3,5-Bisphosphate <-> Orthophosphate + 1-Phosphatidyl-1D-Myo-Inositol 5-Phosphate | cytosol | - | Mtmr3 or Mtmr2 | -
Phosphatidylinositol-3-phosphate 3-phosphatase | H2O + 1-Phosphatidyl-1D-Myo-Inositol 3-Phosphate <-> Orthophosphate + 1-Phosphatidyl-1D-Myo-Inositol | cytosol | - | - | -
Phospholipase D | H2O + 1-Phosphatidyl-1D-Myo-Inositol <-> H+ + Phosphatidate + Myo-Inositol | cytosol | - | Pld2 | -
Phosphatidylinositol N-acetylglucosaminyltransferase | 1-Phosphatidyl-1D-Myo-Inositol + Uridine-5'-Diphosphate-N-Acetyl-Alpha-D-Glucosamine -> H+ + Uridine Diphosphate + 6-(N-Acetyl-Alpha-D-Glucosaminyl)-1-Phosphatidyl-1D-Myo-Inositol | cytosol | - | (Pigc and Pigp and Pigh and Piga and Pigq and Dpm2) or (Pigc and Pigp and Pigh and Pigq and Piga and Dpm2) or (Pigp and Pigq and Piga and Pigh and Pigc and Dpm2) or (Pigp and Piga and Pigh and Pigq and Dpm2 and Pigc) or (Pigc and Pigp and Pigq and Piga and Pigh and Dpm2) or (Pigp and Pigq and Piga and Pigh and Dpm2 and Pigc) or (Pigp and Piga and Pigh and Pigq and Pigc and Dpm2) or (Pigp and Pigh and Pigq and Piga and Dpm2 and Pigc) or (Pigc and Pigp and Piga and Pigh and Pigq and Dpm2) or (Pigc and Pigp and Pigq and Pigh and Piga and Dpm2) or (Pigc and Pigq and Pigp and Piga and Pigh and Dpm2) or (Pigp and Pigh and Piga and Pigq and Dpm2 and Pigc) or (Pigp and Pigq and Pigh and Piga and Pigc and Dpm2) or (Pigp and Pigh and Piga and Pigq and Pigc and Dpm2) or (Pigc and Pigp and Piga and Pigq and Pigh and Dpm2) or (Pigp and Piga and Pigq and Pigh and Dpm2 and Pigc) or (Pigp and Piga and Pigq and Pigh and Pigc and Dpm2) or (Pigq and Pigp and Piga and Pigh and Pigc and Dpm2) or (Pigp and Pigh and Pigq and Piga and Pigc and Dpm2) or (Pigp and Pigc and Pigq and Piga and Pigh and Dpm2) or (Pigq and Pigp and Piga and Pigh and Dpm2 and Pigc) or (Pigp and Pigq and Pigh and Piga and Dpm2 and Pigc) or (Pigq and Pigp and Pigh and Piga and Pigc and Dpm2) | -
N-acetylglucosaminylphosphatidylinositol deacetylase | H2O + 6-(N-Acetyl-Alpha-D-Glucosaminyl)-1-Phosphatidyl-1D-Myo-Inositol -> Acetate + D-Glucosaminylphosphatidylinositol | cytosol | 3.5.1.89 | Pigl | -
Glucosaminylphosphatidyl inositol acetyltransferase | D-Glucosaminylphosphatidylinositol + Palmitoyl Coenzyme A (N-C16:0 Coenzyme A) -> CoA + Glucosaminyl-Acylphosphatidylinositol | cytosol | - | Pigw | -
1-Phosphatidylinositol-4-Phosphate 5-Kinase | ATP + 1-Phosphatidyl-1D-Myo-Inositol -> ADP + H+ + 1-Phosphatidyl-1D-Myo-Inositol 5-Phosphate | endoplasmic reticulum | - | Pip4k2a or Pip4k2b or Pip4k2c | -
Phosphatidylinositol-3,4,5-Trisphosphate 3-Phosphatase | H2O + 1-Phosphatidyl-1D-Myo-Inositol 5-Phosphate <-> Orthophosphate + 1-Phosphatidyl-1D-Myo-Inositol | endoplasmic reticulum | - | Tpte | -
Phospholipase D | H2O + 1-Phosphatidyl-1D-Myo-Inositol <-> H+ + Phosphatidate + Myo-Inositol | endoplasmic reticulum | - | Pld1 | -
Phosphatidylinositol-3,4-Bisphosphate 4-Phosphatase | H2O + Phosphatidylinositol 4,5-Bisphosphate <-> Orthophosphate + 1-Phosphatidyl-1D-Myo-Inositol 5-Phosphate | mitochondrion | - | Oxsm | -
1-Phosphatidylinositol 4-Kinase | ATP + 1-Phosphatidyl-1D-Myo-Inositol 5-Phosphate -> H+ + ADP + Phosphatidylinositol 4,5-Bisphosphate | mitochondrion | - | Pi4ka or Pi4kb | -
1-Phosphatidylinositol-4-Phosphate 5-Kinase | ATP + 1-Phosphatidyl-1D-Myo-Inositol 3,5-Bisphosphate -> ADP + H+ + 1-Phosphatidyl-1D-Myo-Inositol 3,4,5-Trisphosphate | endoplasmic reticulum | - | Pip4k2a or Pip4k2b or Pip4k2c | -
Phosphatidylinositol-3,4,5-Trisphosphate 3-Phosphatase | H2O + 1-Phosphatidyl-1D-Myo-Inositol 3,4,5-Trisphosphate <-> Orthophosphate + 1-Phosphatidyl-1D-Myo-Inositol 3,5-Bisphosphate | endoplasmic reticulum | - | Tpte | -

Subsystem: Phosphatidylinositol phosphate metabolism